Organism: Homo sapiens

## Pathways
Cardiolipin Biosynthesis CL(i-14:0/a-15:0/18:2(9Z,11Z)/i-24:0) (SMP61171); Cardiolipin Biosynthesis CL(i-14:0/a-15:0/a-13:0/18:2(9Z,11Z)) (SMP61172); Cardiolipin Biosynthesis CL(i-14:0/a-15:0/a-13:0/a-13:0) (SMP61173); Cardiolipin Biosynthesis CL(i-14:0/a-15:0/a-13:0/a-15:0) (SMP61174); Cardiolipin Biosynthesis CL(i-14:0/a-15:0/a-13:0/a-17:0) (SMP61175); Cardiolipin Biosynthesis CL(i-14:0/a-15:0/a-13:0/a-21:0) (SMP61176); Cardiolipin Biosynthesis CL(i-14:0/a-15:0/a-13:0/a-25:0) (SMP61177); Cardiolipin Biosynthesis CL(i-14:0/a-15:0/a-13:0/i-12:0) (SMP61178); Cardiolipin Biosynthesis CL(i-14:0/a-15:0/a-13:0/i-13:0) (SMP61179); Cardiolipin Biosynthesis CL(i-14:0/a-15:0/a-13:0/i-14:0) (SMP61180); Cardiolipin Biosynthesis CL(i-14:0/a-15:0/a-13:0/i-15:0) (SMP61181); Cardiolipin Biosynthesis CL(i-14:0/a-15:0/a-13:0/i-16:0) (SMP61182); Cardiolipin Biosynthesis CL(i-14:0/a-15:0/a-13:0/i-17:0) (SMP61183); Cardiolipin Biosynthesis CL(i-14:0/a-15:0/a-13:0/i-18:0) (SMP61184); Cardiolipin Biosynthesis CL(i-14:0/a-15:0/a-13:0/i-19:0) (SMP61185); Cardiolipin Biosynthesis CL(i-14:0/a-15:0/a-13:0/i-20:0) (SMP61186); Cardiolipin Biosynthesis CL(i-14:0/a-15:0/a-13:0/i-21:0) (SMP61187); Cardiolipin Biosynthesis CL(i-14:0/a-15:0/a-13:0/i-22:0) (SMP61188); Cardiolipin Biosynthesis CL(i-14:0/a-15:0/a-13:0/i-24:0) (SMP61189); Cardiolipin Biosynthesis CL(i-14:0/a-15:0/a-15:0/18:2(9Z,11Z)) (SMP61193); Cardiolipin Biosynthesis CL(i-14:0/a-15:0/a-15:0/a-13:0) (SMP61194); Cardiolipin Biosynthesis CL(i-14:0/a-15:0/a-15:0/a-15:0) (SMP61195); Cardiolipin Biosynthesis CL(i-14:0/a-15:0/a-15:0/a-17:0) (SMP61196); Cardiolipin Biosynthesis CL(i-14:0/a-15:0/a-15:0/a-21:0) (SMP61197); Cardiolipin Biosynthesis CL(i-14:0/a-15:0/a-15:0/a-25:0) (SMP61198); Cardiolipin Biosynthesis CL(i-14:0/a-15:0/a-15:0/i-12:0) (SMP61199); Cardiolipin Biosynthesis CL(i-14:0/a-15:0/a-15:0/i-13:0) (SMP61200); Cardiolipin Biosynthesis CL(i-14:0/a-15:0/a-15:0/i-14:0) (SMP61201); Cardiolipin Biosynthesis CL(i-14:0/a-15:0/a-15:0/i-15:0) (SMP61202); Cardiolipin Biosynthesis CL(i-14:0/a-15:0/a-15:0/i-16:0) (SMP61203); Cardiolipin Biosynthesis CL(i-14:0/a-15:0/a-15:0/i-17:0) (SMP61204); Cardiolipin Biosynthesis CL(i-14:0/a-15:0/a-15:0/i-18:0) (SMP61205); Cardiolipin Biosynthesis CL(i-14:0/a-15:0/a-15:0/i-19:0) (SMP61206); Cardiolipin Biosynthesis CL(i-14:0/a-15:0/a-15:0/i-20:0) (SMP61207); Cardiolipin Biosynthesis CL(i-14:0/a-15:0/a-15:0/i-21:0) (SMP61208); Cardiolipin Biosynthesis CL(i-14:0/a-15:0/a-15:0/i-22:0) (SMP61209); Cardiolipin Biosynthesis CL(i-14:0/a-15:0/a-15:0/i-24:0) (SMP61210); Cardiolipin Biosynthesis CL(i-14:0/a-15:0/a-17:0/18:2(9Z,11Z)) (SMP61211); Cardiolipin Biosynthesis CL(i-14:0/a-15:0/a-17:0/a-13:0) (SMP61212); Cardiolipin Biosynthesis CL(i-14:0/a-15:0/a-17:0/a-17:0) (SMP61213); Cardiolipin Biosynthesis CL(i-14:0/a-15:0/a-17:0/a-21:0) (SMP61214); Cardiolipin Biosynthesis CL(i-14:0/a-15:0/a-17:0/a-25:0) (SMP61215); Cardiolipin Biosynthesis CL(i-14:0/a-15:0/a-17:0/i-12:0) (SMP61216); Cardiolipin Biosynthesis CL(i-14:0/a-15:0/a-17:0/i-13:0) (SMP61217); Cardiolipin Biosynthesis CL(i-14:0/a-15:0/a-17:0/i-14:0) (SMP61218); Cardiolipin Biosynthesis CL(i-14:0/a-15:0/a-17:0/i-15:0) (SMP61219); Cardiolipin Biosynthesis CL(i-14:0/a-15:0/a-17:0/i-16:0) (SMP61220); Cardiolipin Biosynthesis CL(i-14:0/a-15:0/a-17:0/i-17:0) (SMP61221); Cardiolipin Biosynthesis CL(i-14:0/a-15:0/a-17:0/i-18:0) (SMP61222); Cardiolipin Biosynthesis CL(i-14:0/a-15:0/a-17:0/i-19:0) (SMP61223); Cardiolipin Biosynthesis CL(i-14:0/a-15:0/a-17:0/i-20:0) (SMP61224); Cardiolipin Biosynthesis CL(i-14:0/a-15:0/a-17:0/i-21:0) (SMP61225); Cardiolipin Biosynthesis CL(i-14:0/a-15:0/a-17:0/i-22:0) (SMP61226); Cardiolipin Biosynthesis CL(i-14:0/a-15:0/a-17:0/i-24:0) (SMP61227); Cardiolipin Biosynthesis CL(i-14:0/a-15:0/a-21:0/18:2(9Z,11Z)) (SMP61228); Cardiolipin Biosynthesis CL(i-14:0/a-15:0/a-21:0/a-13:0) (SMP61229); Cardiolipin Biosynthesis CL(i-14:0/a-15:0/a-21:0/a-15:0) (SMP61230); Cardiolipin Biosynthesis CL(i-14:0/a-15:0/a-21:0/a-17:0) (SMP61231); Cardiolipin Biosynthesis CL(i-14:0/a-15:0/a-21:0/a-21:0) (SMP61232); Cardiolipin Biosynthesis CL(i-14:0/a-15:0/a-21:0/a-25:0) (SMP61233); Cardiolipin Biosynthesis CL(i-14:0/a-15:0/a-21:0/i-12:0) (SMP61234); Cardiolipin Biosynthesis CL(i-14:0/a-15:0/a-21:0/i-13:0) (SMP61235); Cardiolipin Biosynthesis CL(i-14:0/a-15:0/a-21:0/i-14:0) (SMP61236); Cardiolipin Biosynthesis CL(i-14:0/a-15:0/a-21:0/i-15:0) (SMP61237); Cardiolipin Biosynthesis CL(i-14:0/a-15:0/a-21:0/i-16:0) (SMP61238); Cardiolipin Biosynthesis CL(i-14:0/a-15:0/a-21:0/i-17:0) (SMP61239); Cardiolipin Biosynthesis CL(i-14:0/a-15:0/a-21:0/i-18:0) (SMP61240); Cardiolipin Biosynthesis CL(i-14:0/a-15:0/a-21:0/i-19:0) (SMP61241); Cardiolipin Biosynthesis CL(i-14:0/a-15:0/a-21:0/i-20:0) (SMP61242); Cardiolipin Biosynthesis CL(i-14:0/a-15:0/a-21:0/i-21:0) (SMP61243); Cardiolipin Biosynthesis CL(i-14:0/a-15:0/a-21:0/i-22:0) (SMP61244); Cardiolipin Biosynthesis CL(i-14:0/a-15:0/a-21:0/i-24:0) (SMP61245); Cardiolipin Biosynthesis CL(i-14:0/a-15:0/a-25:0/18:2(9Z,11Z)) (SMP61246); Cardiolipin Biosynthesis CL(i-14:0/a-15:0/a-25:0/a-13:0) (SMP61247); Cardiolipin Biosynthesis CL(i-14:0/a-15:0/a-25:0/a-15:0) (SMP61248); Cardiolipin Biosynthesis CL(i-14:0/a-15:0/a-25:0/a-17:0) (SMP61249); Cardiolipin Biosynthesis CL(i-14:0/a-15:0/a-25:0/a-21:0) (SMP61250); Cardiolipin Biosynthesis CL(i-14:0/a-15:0/a-25:0/a-25:0) (SMP61251); Cardiolipin Biosynthesis CL(i-14:0/a-15:0/a-25:0/i-12:0) (SMP61252); Cardiolipin Biosynthesis CL(i-14:0/a-15:0/a-25:0/i-13:0) (SMP61253); Cardiolipin Biosynthesis CL(i-14:0/a-15:0/a-25:0/i-14:0) (SMP61254); Cardiolipin Biosynthesis CL(i-14:0/a-15:0/a-25:0/i-15:0) (SMP61255); Cardiolipin Biosynthesis CL(i-14:0/a-15:0/a-25:0/i-16:0) (SMP61256); Cardiolipin Biosynthesis CL(i-14:0/a-15:0/a-25:0/i-17:0) (SMP61257); Cardiolipin Biosynthesis CL(i-14:0/a-15:0/a-25:0/i-18:0) (SMP61258); Cardiolipin Biosynthesis CL(i-14:0/a-15:0/a-25:0/i-19:0) (SMP61259); Cardiolipin Biosynthesis CL(i-14:0/a-15:0/a-25:0/i-20:0) (SMP61260); Cardiolipin Biosynthesis CL(i-14:0/a-15:0/a-25:0/i-21:0) (SMP61261); Cardiolipin Biosynthesis CL(i-14:0/a-15:0/a-25:0/i-22:0) (SMP61262); Cardiolipin Biosynthesis CL(i-14:0/a-15:0/a-25:0/i-24:0) (SMP61263); Cardiolipin Biosynthesis CL(i-14:0/a-15:0/i-12:0/18:2(9Z,11Z)) (SMP61264); Cardiolipin Biosynthesis CL(i-14:0/a-15:0/i-12:0/a-13:0) (SMP61265); Cardiolipin Biosynthesis CL(i-14:0/a-15:0/i-12:0/a-15:0) (SMP61266); Cardiolipin Biosynthesis CL(i-14:0/a-15:0/i-12:0/a-17:0) (SMP61267); Cardiolipin Biosynthesis CL(i-14:0/a-15:0/i-12:0/a-21:0) (SMP61268); Cardiolipin Biosynthesis CL(i-14:0/a-15:0/i-12:0/a-25:0) (SMP61269); Cardiolipin Biosynthesis CL(i-14:0/a-15:0/i-12:0/i-12:0) (SMP61270); Cardiolipin Biosynthesis CL(i-14:0/a-15:0/i-12:0/i-13:0) (SMP61271); Cardiolipin Biosynthesis CL(i-14:0/a-15:0/i-12:0/i-14:0) (SMP61272); Cardiolipin Biosynthesis CL(i-14:0/a-15:0/i-12:0/i-15:0) (SMP61273); Cardiolipin Biosynthesis CL(i-14:0/a-15:0/i-12:0/i-16:0) (SMP61274); Cardiolipin Biosynthesis CL(i-14:0/a-15:0/i-12:0/i-17:0) (SMP61275); Cardiolipin Biosynthesis CL(i-14:0/a-15:0/i-12:0/i-18:0) (SMP61276); Cardiolipin Biosynthesis CL(i-14:0/a-15:0/i-12:0/i-19:0) (SMP61277); Cardiolipin Biosynthesis CL(i-14:0/a-15:0/i-12:0/i-20:0) (SMP61278); Cardiolipin Biosynthesis CL(i-14:0/a-15:0/i-12:0/i-21:0) (SMP61279); Cardiolipin Biosynthesis CL(i-14:0/a-15:0/i-12:0/i-22:0) (SMP61280); Cardiolipin Biosynthesis CL(i-14:0/a-15:0/i-12:0/i-24:0) (SMP61281); Cardiolipin Biosynthesis CL(i-14:0/a-15:0/i-13:0/18:2(9Z,11Z)) (SMP61282); Cardiolipin Biosynthesis CL(i-14:0/a-15:0/i-13:0/a-13:0) (SMP61283); Cardiolipin Biosynthesis CL(i-14:0/a-15:0/i-13:0/a-17:0) (SMP61284); Cardiolipin Biosynthesis CL(i-14:0/a-15:0/i-13:0/a-21:0) (SMP61285); Cardiolipin Biosynthesis CL(i-14:0/a-15:0/i-13:0/a-25:0) (SMP61286); Cardiolipin Biosynthesis CL(i-14:0/a-15:0/i-13:0/i-12:0) (SMP61287); Cardiolipin Biosynthesis CL(i-14:0/a-15:0/i-13:0/i-13:0) (SMP61288); Cardiolipin Biosynthesis CL(i-14:0/a-15:0/i-13:0/i-14:0) (SMP61289); Cardiolipin Biosynthesis CL(i-14:0/a-15:0/i-13:0/i-15:0) (SMP61290); Cardiolipin Biosynthesis CL(i-14:0/a-15:0/i-13:0/i-16:0) (SMP61291); Cardiolipin Biosynthesis CL(i-14:0/a-15:0/i-13:0/i-17:0) (SMP61292); Cardiolipin Biosynthesis CL(i-14:0/a-15:0/i-13:0/i-18:0) (SMP61293); Cardiolipin Biosynthesis CL(i-14:0/a-15:0/i-13:0/i-19:0) (SMP61294); Cardiolipin Biosynthesis CL(i-14:0/a-15:0/i-13:0/i-20:0) (SMP61295); Cardiolipin Biosynthesis CL(i-14:0/a-15:0/i-13:0/i-21:0) (SMP61296); Cardiolipin Biosynthesis CL(i-14:0/a-15:0/i-13:0/i-22:0) (SMP61297); Cardiolipin Biosynthesis CL(i-14:0/a-15:0/i-13:0/i-24:0) (SMP61298); Cardiolipin Biosynthesis CL(i-14:0/a-15:0/i-14:0/18:2(9Z,11Z)) (SMP61299); Cardiolipin Biosynthesis CL(i-14:0/a-15:0/i-14:0/a-13:0) (SMP61300); Cardiolipin Biosynthesis CL(i-14:0/a-15:0/i-14:0/a-15:0) (SMP61301); Cardiolipin Biosynthesis CL(i-14:0/a-15:0/i-14:0/a-17:0) (SMP61302); Cardiolipin Biosynthesis CL(i-14:0/a-15:0/i-14:0/a-21:0) (SMP61303); Cardiolipin Biosynthesis CL(i-14:0/a-15:0/i-14:0/a-25:0) (SMP61304); Cardiolipin Biosynthesis CL(i-14:0/a-15:0/i-14:0/i-12:0) (SMP61305); Cardiolipin Biosynthesis CL(i-14:0/a-15:0/i-14:0/i-13:0) (SMP61306); Cardiolipin Biosynthesis CL(i-14:0/a-15:0/i-14:0/i-14:0) (SMP61307); Cardiolipin Biosynthesis CL(i-14:0/a-15:0/i-14:0/i-15:0) (SMP61308); Cardiolipin Biosynthesis CL(i-14:0/a-15:0/i-14:0/i-16:0) (SMP61309); Cardiolipin Biosynthesis CL(i-14:0/a-15:0/i-14:0/i-17:0) (SMP61310); Cardiolipin Biosynthesis CL(i-14:0/a-15:0/i-14:0/i-18:0) (SMP61311); Cardiolipin Biosynthesis CL(i-14:0/a-15:0/i-14:0/i-19:0) (SMP61312); Cardiolipin Biosynthesis CL(i-14:0/a-15:0/i-14:0/i-20:0) (SMP61313); Cardiolipin Biosynthesis CL(i-14:0/a-15:0/i-14:0/i-21:0) (SMP61314); Cardiolipin Biosynthesis CL(i-14:0/a-15:0/i-14:0/i-22:0) (SMP61315); Cardiolipin Biosynthesis CL(i-14:0/a-15:0/i-14:0/i-24:0) (SMP61316); Cardiolipin Biosynthesis CL(i-14:0/a-15:0/i-15:0/18:2(9Z,11Z)) (SMP61317); Cardiolipin Biosynthesis CL(i-14:0/a-15:0/i-15:0/a-13:0) (SMP61318); Cardiolipin Biosynthesis CL(i-14:0/a-15:0/i-15:0/a-15:0) (SMP61319); Cardiolipin Biosynthesis CL(i-14:0/a-15:0/i-15:0/a-17:0) (SMP61320); Cardiolipin Biosynthesis CL(i-14:0/a-15:0/i-15:0/a-21:0) (SMP61321); Cardiolipin Biosynthesis CL(i-14:0/a-15:0/i-15:0/a-25:0) (SMP61322); Cardiolipin Biosynthesis CL(i-14:0/a-15:0/i-15:0/i-12:0) (SMP61323); Cardiolipin Biosynthesis CL(i-14:0/a-15:0/i-15:0/i-13:0) (SMP61324); Cardiolipin Biosynthesis CL(i-14:0/a-15:0/i-15:0/i-14:0) (SMP61325); Cardiolipin Biosynthesis CL(i-14:0/a-15:0/i-15:0/i-15:0) (SMP61326); Cardiolipin Biosynthesis CL(i-14:0/a-15:0/i-15:0/i-16:0) (SMP61327); Cardiolipin Biosynthesis CL(i-14:0/a-15:0/i-15:0/i-17:0) (SMP61328); Cardiolipin Biosynthesis CL(i-14:0/a-15:0/i-15:0/i-18:0) (SMP61329); Cardiolipin Biosynthesis CL(i-14:0/a-15:0/i-15:0/i-19:0) (SMP61330); Cardiolipin Biosynthesis CL(i-14:0/a-15:0/i-15:0/i-20:0) (SMP61331); Cardiolipin Biosynthesis CL(i-14:0/a-15:0/i-15:0/i-21:0) (SMP61332); Cardiolipin Biosynthesis CL(i-14:0/a-15:0/i-15:0/i-22:0) (SMP61333); Cardiolipin Biosynthesis CL(i-14:0/a-15:0/i-15:0/i-24:0) (SMP61334); Cardiolipin Biosynthesis CL(i-14:0/a-15:0/i-16:0/18:2(9Z,11Z)) (SMP61335); Cardiolipin Biosynthesis CL(i-14:0/a-15:0/i-16:0/a-13:0) (SMP61336); Cardiolipin Biosynthesis CL(i-14:0/a-15:0/i-16:0/a-15:0) (SMP61337); Cardiolipin Biosynthesis CL(i-14:0/a-15:0/i-16:0/a-17:0) (SMP61338); Cardiolipin Biosynthesis CL(i-14:0/a-15:0/i-16:0/a-21:0) (SMP61339); Cardiolipin Biosynthesis CL(i-14:0/a-15:0/i-16:0/a-25:0) (SMP61340); Cardiolipin Biosynthesis CL(i-14:0/a-15:0/i-16:0/i-12:0) (SMP61341); Cardiolipin Biosynthesis CL(i-14:0/a-15:0/i-16:0/i-13:0) (SMP61342); Cardiolipin Biosynthesis CL(i-14:0/a-15:0/i-16:0/i-14:0) (SMP61343); Cardiolipin Biosynthesis CL(i-14:0/a-15:0/i-16:0/i-15:0) (SMP61344); Cardiolipin Biosynthesis CL(i-14:0/a-15:0/i-16:0/i-16:0) (SMP61345); Cardiolipin Biosynthesis CL(i-14:0/a-15:0/i-16:0/i-17:0) (SMP61346); Cardiolipin Biosynthesis CL(i-14:0/a-15:0/i-16:0/i-18:0) (SMP61347); Cardiolipin Biosynthesis CL(i-14:0/a-15:0/i-16:0/i-19:0) (SMP61348); Cardiolipin Biosynthesis CL(i-14:0/a-15:0/i-16:0/i-20:0) (SMP61349); Cardiolipin Biosynthesis CL(i-14:0/a-15:0/i-16:0/i-21:0) (SMP61350); Cardiolipin Biosynthesis CL(i-14:0/a-15:0/i-16:0/i-22:0) (SMP61351); Cardiolipin Biosynthesis CL(i-14:0/a-15:0/i-16:0/i-24:0) (SMP61352); Cardiolipin Biosynthesis CL(i-14:0/a-15:0/i-17:0/18:2(9Z,11Z)) (SMP61353); Cardiolipin Biosynthesis CL(i-14:0/a-15:0/i-17:0/a-13:0) (SMP61354); Cardiolipin Biosynthesis CL(i-14:0/a-15:0/i-17:0/a-15:0) (SMP61355); Cardiolipin Biosynthesis CL(i-14:0/a-15:0/i-17:0/a-17:0) (SMP61356); Cardiolipin Biosynthesis CL(i-14:0/a-15:0/i-17:0/a-21:0) (SMP61357); Cardiolipin Biosynthesis CL(i-14:0/a-15:0/i-17:0/a-25:0) (SMP61358); Cardiolipin Biosynthesis CL(i-14:0/a-15:0/i-17:0/i-12:0) (SMP61359); Cardiolipin Biosynthesis CL(i-14:0/a-15:0/i-17:0/i-13:0) (SMP61360); Cardiolipin Biosynthesis CL(i-14:0/a-15:0/i-17:0/i-14:0) (SMP61361); Cardiolipin Biosynthesis CL(i-14:0/a-15:0/i-17:0/i-15:0) (SMP61362); Cardiolipin Biosynthesis CL(i-14:0/a-15:0/i-17:0/i-16:0) (SMP61363); Cardiolipin Biosynthesis CL(i-14:0/a-15:0/i-17:0/i-17:0) (SMP61364); Cardiolipin Biosynthesis CL(i-14:0/a-15:0/i-17:0/i-18:0) (SMP61365); Cardiolipin Biosynthesis CL(i-14:0/a-15:0/i-17:0/i-19:0) (SMP61366); Cardiolipin Biosynthesis CL(i-14:0/a-15:0/i-17:0/i-20:0) (SMP61367); Cardiolipin Biosynthesis CL(i-14:0/a-15:0/i-17:0/i-21:0) (SMP61368); Cardiolipin Biosynthesis CL(i-14:0/a-15:0/i-17:0/i-22:0) (SMP61369); Cardiolipin Biosynthesis CL(i-14:0/a-15:0/i-17:0/i-24:0) (SMP61370); Cardiolipin Biosynthesis CL(i-14:0/a-15:0/i-18:0/18:2(9Z,11Z)) (SMP61371); Cardiolipin Biosynthesis CL(i-14:0/a-15:0/i-18:0/a-13:0) (SMP61372); Cardiolipin Biosynthesis CL(i-14:0/a-15:0/i-18:0/a-15:0) (SMP61373); Cardiolipin Biosynthesis CL(i-14:0/a-15:0/i-18:0/a-17:0) (SMP61374); Cardiolipin Biosynthesis CL(i-14:0/a-15:0/i-18:0/a-21:0) (SMP61375); Cardiolipin Biosynthesis CL(i-14:0/a-15:0/i-18:0/a-25:0) (SMP61376); Cardiolipin Biosynthesis CL(i-14:0/a-15:0/i-18:0/i-12:0) (SMP61377); Cardiolipin Biosynthesis CL(i-14:0/a-15:0/i-18:0/i-13:0) (SMP61378); Cardiolipin Biosynthesis CL(i-14:0/a-15:0/i-18:0/i-14:0) (SMP61379); Cardiolipin Biosynthesis CL(i-14:0/a-15:0/i-18:0/i-15:0) (SMP61380); Cardiolipin Biosynthesis CL(i-14:0/a-15:0/i-18:0/i-16:0) (SMP61381); Cardiolipin Biosynthesis CL(i-14:0/a-15:0/i-18:0/i-17:0) (SMP61382); Cardiolipin Biosynthesis CL(i-14:0/a-15:0/i-18:0/i-18:0) (SMP61383); Cardiolipin Biosynthesis CL(i-14:0/a-15:0/i-18:0/i-19:0) (SMP61384); Cardiolipin Biosynthesis CL(i-14:0/a-15:0/i-18:0/i-20:0) (SMP61385); Cardiolipin Biosynthesis CL(i-14:0/a-15:0/i-18:0/i-21:0) (SMP61386); Cardiolipin Biosynthesis CL(i-14:0/a-15:0/i-18:0/i-22:0) (SMP61387); Cardiolipin Biosynthesis CL(i-14:0/a-15:0/i-18:0/i-24:0) (SMP61388); Cardiolipin Biosynthesis CL(i-14:0/a-15:0/i-19:0/18:2(9Z,11Z)) (SMP61389); Cardiolipin Biosynthesis CL(i-14:0/a-15:0/i-19:0/a-13:0) (SMP61390); Cardiolipin Biosynthesis CL(i-14:0/a-15:0/i-19:0/a-15:0) (SMP61391); Cardiolipin Biosynthesis CL(i-14:0/a-15:0/i-19:0/a-17:0) (SMP61392); Cardiolipin Biosynthesis CL(i-14:0/a-15:0/i-19:0/a-21:0) (SMP61393); Cardiolipin Biosynthesis CL(i-14:0/a-15:0/i-19:0/a-25:0) (SMP61394); Cardiolipin Biosynthesis CL(i-14:0/a-15:0/i-19:0/i-12:0) (SMP61395); Cardiolipin Biosynthesis CL(i-14:0/a-15:0/i-19:0/i-13:0) (SMP61396); Cardiolipin Biosynthesis CL(i-14:0/a-15:0/i-19:0/i-14:0) (SMP61397); Cardiolipin Biosynthesis CL(i-14:0/a-15:0/i-19:0/i-15:0) (SMP61398); Cardiolipin Biosynthesis CL(i-14:0/a-15:0/i-19:0/i-16:0) (SMP61399); Cardiolipin Biosynthesis CL(i-14:0/a-15:0/i-19:0/i-17:0) (SMP61400); Cardiolipin Biosynthesis CL(i-14:0/a-15:0/i-19:0/i-18:0) (SMP61401); Cardiolipin Biosynthesis CL(i-14:0/a-15:0/i-19:0/i-19:0) (SMP61402); Cardiolipin Biosynthesis CL(i-14:0/a-15:0/i-19:0/i-20:0) (SMP61403); Cardiolipin Biosynthesis CL(i-14:0/a-15:0/i-19:0/i-21:0) (SMP61404); Cardiolipin Biosynthesis CL(i-14:0/a-15:0/i-19:0/i-22:0) (SMP61405); Cardiolipin Biosynthesis CL(i-14:0/a-15:0/i-19:0/i-24:0) (SMP61406); Cardiolipin Biosynthesis CL(i-14:0/a-15:0/i-20:0/18:2(9Z,11Z)) (SMP61407); Cardiolipin Biosynthesis CL(i-14:0/a-15:0/i-20:0/a-13:0) (SMP61408); Cardiolipin Biosynthesis CL(i-14:0/a-15:0/i-20:0/a-15:0) (SMP61409); Cardiolipin Biosynthesis CL(i-14:0/a-15:0/i-20:0/a-17:0) (SMP61410); Cardiolipin Biosynthesis CL(i-14:0/a-15:0/i-20:0/a-21:0) (SMP61411); Cardiolipin Biosynthesis CL(i-14:0/a-15:0/i-20:0/a-25:0) (SMP61412); Cardiolipin Biosynthesis CL(i-14:0/a-15:0/i-20:0/i-12:0) (SMP61413); Cardiolipin Biosynthesis CL(i-14:0/a-15:0/i-20:0/i-13:0) (SMP61414); Cardiolipin Biosynthesis CL(i-14:0/a-15:0/i-20:0/i-14:0) (SMP61415); Cardiolipin Biosynthesis CL(i-14:0/a-15:0/i-20:0/i-15:0) (SMP61416); Cardiolipin Biosynthesis CL(i-14:0/a-15:0/i-20:0/i-16:0) (SMP61417); Cardiolipin Biosynthesis CL(i-14:0/a-15:0/i-20:0/i-17:0) (SMP61418); Cardiolipin Biosynthesis CL(i-14:0/a-15:0/i-20:0/i-18:0) (SMP61419); Cardiolipin Biosynthesis CL(i-14:0/a-15:0/i-20:0/i-19:0) (SMP61420); Cardiolipin Biosynthesis CL(i-14:0/a-15:0/i-20:0/i-20:0) (SMP61421); Cardiolipin Biosynthesis CL(i-14:0/a-15:0/i-20:0/i-21:0) (SMP61422); Cardiolipin Biosynthesis CL(i-14:0/a-15:0/i-20:0/i-22:0) (SMP61423); Cardiolipin Biosynthesis CL(i-14:0/a-15:0/i-20:0/i-24:0) (SMP61424); Cardiolipin Biosynthesis CL(i-14:0/a-15:0/i-21:0/18:2(9Z,11Z)) (SMP61425); Cardiolipin Biosynthesis CL(i-14:0/a-15:0/i-21:0/a-13:0) (SMP61426); Cardiolipin Biosynthesis CL(i-14:0/a-15:0/i-21:0/a-15:0) (SMP61427); Cardiolipin Biosynthesis CL(i-14:0/a-15:0/i-21:0/a-17:0) (SMP61428); Cardiolipin Biosynthesis CL(i-14:0/a-15:0/i-21:0/a-21:0) (SMP61429); Cardiolipin Biosynthesis CL(i-14:0/a-15:0/i-21:0/a-25:0) (SMP61430); Cardiolipin Biosynthesis CL(i-14:0/a-15:0/i-21:0/i-12:0) (SMP61431); Cardiolipin Biosynthesis CL(i-14:0/a-15:0/i-21:0/i-13:0) (SMP61432); Cardiolipin Biosynthesis CL(i-14:0/a-15:0/i-21:0/i-14:0) (SMP61433); Cardiolipin Biosynthesis CL(i-14:0/a-15:0/i-21:0/i-15:0) (SMP61434); Cardiolipin Biosynthesis CL(i-14:0/a-15:0/i-21:0/i-16:0) (SMP61435); Cardiolipin Biosynthesis CL(i-14:0/a-15:0/i-21:0/i-17:0) (SMP61436); Cardiolipin Biosynthesis CL(i-14:0/a-15:0/i-21:0/i-18:0) (SMP61437); Cardiolipin Biosynthesis CL(i-14:0/a-15:0/i-21:0/i-19:0) (SMP61438); Cardiolipin Biosynthesis CL(i-14:0/a-15:0/i-21:0/i-20:0) (SMP61439); Cardiolipin Biosynthesis CL(i-14:0/a-15:0/i-21:0/i-21:0) (SMP61440); Cardiolipin Biosynthesis CL(i-14:0/a-15:0/i-21:0/i-22:0) (SMP61441); Cardiolipin Biosynthesis CL(i-14:0/a-15:0/i-21:0/i-24:0) (SMP61442); Cardiolipin Biosynthesis CL(i-14:0/a-15:0/i-22:0/18:2(9Z,11Z)) (SMP61443); Cardiolipin Biosynthesis CL(i-14:0/a-15:0/i-22:0/a-13:0) (SMP61444); Cardiolipin Biosynthesis CL(i-14:0/a-15:0/i-22:0/a-15:0) (SMP61445); Cardiolipin Biosynthesis CL(i-14:0/a-15:0/i-22:0/a-17:0) (SMP61446); Cardiolipin Biosynthesis CL(i-14:0/a-15:0/i-22:0/a-21:0) (SMP61447); Cardiolipin Biosynthesis CL(i-14:0/a-15:0/i-22:0/a-25:0) (SMP61448); Cardiolipin Biosynthesis CL(i-14:0/a-15:0/i-22:0/i-12:0) (SMP61449); Cardiolipin Biosynthesis CL(i-14:0/a-15:0/i-22:0/i-13:0) (SMP61450); Cardiolipin Biosynthesis CL(i-14:0/a-15:0/i-22:0/i-14:0) (SMP61451); Cardiolipin Biosynthesis CL(i-14:0/a-15:0/i-22:0/i-15:0) (SMP61452); Cardiolipin Biosynthesis CL(i-14:0/a-15:0/i-22:0/i-16:0) (SMP61453); Cardiolipin Biosynthesis CL(i-14:0/a-15:0/i-22:0/i-17:0) (SMP61454); Cardiolipin Biosynthesis CL(i-14:0/a-15:0/i-22:0/i-18:0) (SMP61455); Cardiolipin Biosynthesis CL(i-14:0/a-15:0/i-22:0/i-19:0) (SMP61456); Cardiolipin Biosynthesis CL(i-14:0/a-15:0/i-22:0/i-20:0) (SMP61457); Cardiolipin Biosynthesis CL(i-14:0/a-15:0/i-22:0/i-21:0) (SMP61458); Cardiolipin Biosynthesis CL(i-14:0/a-15:0/i-22:0/i-22:0) (SMP61459); Cardiolipin Biosynthesis CL(i-14:0/a-15:0/i-22:0/i-24:0) (SMP61460); Cardiolipin Biosynthesis CL(i-14:0/a-15:0/i-24:0/18:2(9Z,11Z)) (SMP61461); Cardiolipin Biosynthesis CL(i-14:0/a-15:0/i-24:0/a-13:0) (SMP61462); Cardiolipin Biosynthesis CL(i-14:0/a-15:0/i-24:0/a-15:0) (SMP61463); Cardiolipin Biosynthesis CL(i-14:0/a-15:0/i-24:0/a-17:0) (SMP61464); Cardiolipin Biosynthesis CL(i-14:0/a-15:0/i-24:0/a-21:0) (SMP61465); Cardiolipin Biosynthesis CL(i-14:0/a-15:0/i-24:0/a-25:0) (SMP61466); Cardiolipin Biosynthesis CL(i-14:0/a-15:0/i-24:0/i-12:0) (SMP61467); Cardiolipin Biosynthesis CL(i-14:0/a-15:0/i-24:0/i-13:0) (SMP61468); Cardiolipin Biosynthesis CL(i-14:0/a-15:0/i-24:0/i-14:0) (SMP61469); Cardiolipin Biosynthesis CL(i-14:0/a-15:0/i-24:0/i-15:0) (SMP61470); Cardiolipin Biosynthesis CL(i-14:0/a-15:0/i-24:0/i-16:0) (SMP61471); Cardiolipin Biosynthesis CL(i-14:0/a-15:0/i-24:0/i-17:0) (SMP61472); Cardiolipin Biosynthesis CL(i-14:0/a-15:0/i-24:0/i-18:0) (SMP61473); Cardiolipin Biosynthesis CL(i-14:0/a-15:0/i-24:0/i-19:0) (SMP61474); Cardiolipin Biosynthesis CL(i-14:0/a-15:0/i-24:0/i-20:0) (SMP61475); Cardiolipin Biosynthesis CL(i-14:0/a-15:0/i-24:0/i-21:0) (SMP61476); Cardiolipin Biosynthesis CL(i-14:0/a-15:0/i-24:0/i-22:0) (SMP61477); Cardiolipin Biosynthesis CL(i-14:0/a-15:0/i-24:0/i-24:0) (SMP61478); Cardiolipin Biosynthesis CL(i-14:0/a-17:0/18:2(9Z,11Z)/a-13:0) (SMP61479); Cardiolipin Biosynthesis CL(i-14:0/a-17:0/18:2(9Z,11Z)/i-12:0) (SMP61480); Cardiolipin Biosynthesis CL(i-14:0/a-17:0/18:2(9Z,11Z)/i-13:0) (SMP61481); Cardiolipin Biosynthesis CL(i-14:0/a-17:0/a-13:0/18:2(9Z,11Z)) (SMP61482); Cardiolipin Biosynthesis CL(i-14:0/a-17:0/a-13:0/a-13:0) (SMP61483); Cardiolipin Biosynthesis CL(i-14:0/a-17:0/a-13:0/a-15:0) (SMP61484); Cardiolipin Biosynthesis CL(i-14:0/a-17:0/a-13:0/a-17:0) (SMP61485); Cardiolipin Biosynthesis CL(i-14:0/a-17:0/a-13:0/a-21:0) (SMP61486); Cardiolipin Biosynthesis CL(i-14:0/a-17:0/a-13:0/a-25:0) (SMP61487); Cardiolipin Biosynthesis CL(i-14:0/a-17:0/a-13:0/i-12:0) (SMP61488); Cardiolipin Biosynthesis CL(i-14:0/a-17:0/a-13:0/i-13:0) (SMP61489); Cardiolipin Biosynthesis CL(i-14:0/a-17:0/a-13:0/i-14:0) (SMP61490); Cardiolipin Biosynthesis CL(i-14:0/a-17:0/a-13:0/i-15:0) (SMP61491); Cardiolipin Biosynthesis CL(i-14:0/a-17:0/a-13:0/i-16:0) (SMP61492); Cardiolipin Biosynthesis CL(i-14:0/a-17:0/a-13:0/i-17:0) (SMP61493)

Protein: CDP-diacylglycerol--glycerol-3-phosphate 3-phosphatidyltransferase, mitochondrial (gene PGS1, UniProt Q32NB8, HMDBP03388, locus 17q25.3); also called PGP synthase 1, Phosphatidylglycerophosphate synthase 1 (part 73 of 80)